One subsystem of AedesFastafaa_SEED_model (natJimenez/eukaryo_methods), a genome-scale metabolic model of an organism or community that the file does not name: 3 reactions.
The model file names no subsystems; reactions are grouped by the subsystem or pathway that their identifiers have in BiGG, VMH, KEGG or MetaCyc, so a group may be only a fragment of its pathway.

- Homocysteine + 5-Methyltetrahydropteroyltri-L-glutamate ⇌ L-Methionine + H4PteGlu3 in the cytosol_0. tetrahydropteroyltriglutamate methyltransferase (EC 2.1.1.14), encoded by unknown gene.
- Homocysteine + 5-Methyltetrahydropteroyltri-L-glutamate ⇌ L-Methionine + H4PteGlu3 in the stroma_0. tetrahydropteroyltriglutamate methyltransferase d0 (EC 2.1.1.14), encoded by unknown gene.
- Homocysteine + 5-Methyltetrahydropteroyltri-L-glutamate ⇌ L-Methionine + H4PteGlu3 in the peroxisome_0. tetrahydropteroyltriglutamate methyltransferase x0 (EC 2.1.1.14), encoded by unknown gene.

Subsystem: L-methionine biosynthesis I